Organism: Homo sapiens
Category: Metabolic

Description
A triglyceride (TG, triacylglycerol, TAG, or triacylglyceride) is an ester derived from glycerol and three fatty acids. Triglycerides are the main constituents of body fat in humans and other animals, as well as vegetable fat. They are also present in the blood to enable the bidirectional transference of adipose fat and blood glucose from the liver, and are a major component of human skin oils. (Wikipedia) De novo biosynthesis of triglycerides is also known as the phosphatidic acid pathway, and it is mainly associated with the liver and adipose tissue. All membrane-localized enzymes are coloured dark green in the image. First, dihydroxyacetone phosphate (or glycerone phosphate) from glycolysis is used by the cytosolic enzyme glycerol-3-phosphate dehydrogenase [NAD(+)] to synthesize sn-glycerol 3-phosphate. Second, the mitochondrial outer membrane enzyme glycerol-3-phosphate acyltransferase esterifies an acyl-group to the sn-1 position of sn-glycerol 3-phosphate to form 1-acyl-sn-glycerol 3-phosphate (lysophosphatidic acid or LPA). The next three steps are localized to the endoplasmic reticulum membrane. The enzyme 1-acyl-sn-glycerol-3-phosphate acyltransferase converts LPA into phosphatidic acid (1,2-diacyl-sn-glycerol 3-phosphate) by esterifying an acyl-group to the sn-2 position of the glycerol backbone. Next, magnesium-dependent phosphatidate phosphatase catalyzes the conversion of phosphatidic acid into diacylglycerol. Last, the enzyme diacylglycerol O-acyltransferase synthesizes triacylglycerol from diacylglycerol and a fatty acyl-CoA.

Reactions
1. NADH + Dihydroxyacetone phosphate + Hydrogen Ion => NAD + Glycerol 3-phosphate; catalyst: Glycerol-3-phosphate dehydrogenase [NAD(+)], cytoplasmic (GPD1)
2. Meadoyl-CoA + Glycerol 3-phosphate => Coenzyme A + LPA(20:3(5Z,8Z,11Z)/0:0); catalyst: Glycerol-3-phosphate acyltransferase 1, mitochondrial (GPAM)
3. Tetracosanoyl-CoA + LPA(20:3(5Z,8Z,11Z)/0:0) => Coenzyme A + PA(20:3(5Z,8Z,11Z)/24:0); catalyst: 1-acyl-sn-glycerol-3-phosphate acyltransferase alpha (AGPAT1)
4. Water + PA(20:3(5Z,8Z,11Z)/24:0) => DG(20:3(5Z,8Z,11Z)/24:0/0:0) + Phosphate; catalyst: Phosphatidate phosphatase LPIN1 (LPIN1)
5. DG(20:3(5Z,8Z,11Z)/24:0/0:0) + Erucoyl-CoA => Coenzyme A + TG(20:3(5Z,8Z,11Z)/24:0/22:1(13Z)); catalyst: Diacylglycerol O-acyltransferase 1 (DGAT1)

Linked pathways
Glycolysis via Dihydroxyacetone phosphate

Proteins
Glycerol-3-phosphate acyltransferase 1, mitochondrial (GPAM, Q9HCL2); Glycerol-3-phosphate dehydrogenase [NAD(+)], cytoplasmic (GPD1, P21695); 1-acyl-sn-glycerol-3-phosphate acyltransferase alpha (AGPAT1, Q99943); Diacylglycerol O-acyltransferase 1 (DGAT1, O75907); Phosphatidate phosphatase LPIN1 (LPIN1, Q14693)

Metabolites
Coenzyme A; DG(20:3(5Z,8Z,11Z)/24:0/0:0); Dihydroxyacetone phosphate; Erucoyl-CoA; Glycerol 3-phosphate; Hydrogen Ion; LPA(20:3(5Z,8Z,11Z)/0:0); Meadoyl-CoA; NAD; NADH; PA(20:3(5Z,8Z,11Z)/24:0); Phosphate; TG(20:3(5Z,8Z,11Z)/24:0/22:1(13Z)); Tetracosanoyl-CoA; Water

References
PMID 18238778, PMID 21873652, PMID 16214399, PMID 8944226, PMID 24549054, PMID 7772607, PMID 14702039, PMID 17974005

Pathway: De Novo Triacylglycerol Biosynthesis TG(20:3(5Z,8Z,11Z)/24:0/22:1(13Z)) (SMP0023085, PW023960)